Organism: Bos taurus
Category: Metabolic

Summary
A triglyceride (TG, triacylglycerol, TAG, or triacylglyceride) is an ester derived from glycerol and three fatty acids. Triglycerides are the main constituents of body fat in humans and other animals, as well as vegetable fat. They are also present in the blood to enable the bidirectional transference of adipose fat and blood glucose from the liver, and are a major component of human skin oils (Wikipedia). De novo biosynthesis of triglycerides is also known as the phosphatidic acid pathway, and it is mainly associated with the liver and adipose tissue. All membrane-localized enzymes are coloured dark green in the image. First, dihydroxyacetone phosphate (or glycerone phosphate) from glycolysis is used by the cytosolic enzyme glycerol-3-phosphate dehydrogenase [NAD(+)] to synthesize sn-glycerol 3-phosphate. Second, the mitochondrial outer membrane enzyme glycerol-3-phosphate acyltransferase esterifies an acyl-group to the sn-1 position of sn-glycerol 3-phosphate to form 1-acyl-sn-glycerol 3-phosphate (lysophosphatidic acid or LPA). The next three steps are localized to the endoplasmic reticulum membrane. The enzyme 1-acyl-sn-glycerol-3-phosphate acyltransferase converts LPA into phosphatidic acid (1,2-diacyl-sn-glycerol 3-phosphate) by esterifying an acyl-group to the sn-2 position of the glycerol backbone. Next, magnesium-dependent phosphatidate phosphatase catalyzes the conversion of phosphatidic acid into diacylglycerol. Last, the enzyme diacylglycerol O-acyltransferase synthesizes triacylglycerol from diacylglycerol and a fatty acyl-CoA.

Reactions
1. NADH + Dihydroxyacetone phosphate + Hydrogen Ion => NAD + Glycerol 3-phosphate; enzyme: Glycerol-3-phosphate dehydrogenase [NAD(+)], cytoplasmic (GPD1)
2. Pentadecanoyl-CoA + Glycerol 3-phosphate => Coenzyme A + LPA(15:0/0:0); enzyme: Dihydroxyacetone phosphate acyltransferase (GNPAT)
3. Transport: LPA(15:0/0:0) [Mitochondrial Outer Membrane] => LPA(15:0/0:0) [Endoplasmic Reticulum Membrane]
4. Stearoyl-CoA + LPA(15:0/0:0) => Coenzyme A + PA(15:0/18:0); enzyme: 1-acyl-sn-glycerol-3-phosphate acyltransferase alpha (AGPAT1)
5. PA(15:0/18:0) + Water => DG(15:0/18:0/0:0) + Phosphate; enzyme: Lipin 1 (LPIN1)
6. DG(15:0/18:0/0:0) + Docosanoyl-CoA => Coenzyme A + TG(15:0/18:0/22:0); enzyme: Diacylglycerol O-acyltransferase 1 (DGAT1)

Linked pathways
Glycolysis via Dihydroxyacetone phosphate

Proteins
Glycerol-3-phosphate dehydrogenase [NAD(+)], cytoplasmic (GPD1, Q5EA88); Dihydroxyacetone phosphate acyltransferase (GNPAT, A4IF87); Lipin 1 (LPIN1, E1BPE8); Diacylglycerol O-acyltransferase 1 (DGAT1, Q8MK44); 1-acyl-sn-glycerol-3-phosphate acyltransferase alpha (AGPAT1, Q95JH2)

Metabolites
Coenzyme A; DG(15:0/18:0/0:0); Dihydroxyacetone phosphate; Docosanoyl-CoA; Glycerol 3-phosphate; Hydrogen Ion; LPA(15:0/0:0); NAD; NADH; PA(15:0/18:0); Pentadecanoyl-CoA; Phosphate; Stearoyl-CoA; TG(15:0/18:0/22:0); Water

Pathway: De Novo Triacylglycerol Biosynthesis TG(15:0/18:0/22:0) (SMP0073586, PW074602)